AGORA2 Salmonella enterica subsp enterica serovar Enteritidis str 639672 50: Tryptophan metabolism
Organism: Salmonella enterica subsp enterica serovar Enteritidis str 639672 50
9 reactions and 12 genes.

reaction | equation | compartment | EC | gene rule | PMID
ACACT1r: Acetyl Coenzyme A C-Acetyltransferase | 2 Acetyl-CoA ⇌ Acetoacetyl-CoA + CoA | cytosol | 2.3.1.9 | (SEEE7250_RS29015 or SEEE7250_RS37350) or (SEEE7250_RS35465 or SEEE7250_RS29015 or SEEE7250_RS37350) | -
ANS: anthranilate synthase | chorismate + L-glutamine → anthranilate + L-glutamate + H+ + Pyruvate | cytosol | 4.1.3.27 | 910419.3.490_1.peg or 910419.3.491_2_5.peg | -
ANPRT: anthranilate phosphoribosyltransferase | anthranilate + 5-Phospho-alpha-D-ribose 1-diphosphate → Diphosphate + N-(5-Phospho-D-ribosyl)anthranilate | cytosol | 2.4.2.18 | 910419.3.491_2_5.peg | -
PRAI: phosphoribosylanthranilate isomerase | N-(5-Phospho-D-ribosyl)anthranilate ⇌ 1-(2-Carboxyphenylamino)-1-deoxy-D-ribulose 5-phosphate | cytosol | 5.3.1.24 | 910419.3.492_9_6.peg | -
IGPS: indole-3-glycerol-phosphate synthase | 1-(2-Carboxyphenylamino)-1-deoxy-D-ribulose 5-phosphate + H+ → C-(3-Indolyl)-glycerol 3-phosphate + CO2 + H2O | cytosol | 4.1.1.48 | 910419.3.492_9_6.peg | -
TRPS1: tryptophan synthase (indoleglycerol phosphate) | C-(3-Indolyl)-glycerol 3-phosphate + L-serine → Glyceraldehyde 3-phosphate + H2O + L-tryptophan | cytosol | 4.2.1.20 | 910419.3.493_11.peg or 910419.3.494_10.peg | -
TRPS3r: (1S,2R)-1-C-(indol-3-yl)glycerol 3-phosphate | C-(3-Indolyl)-glycerol 3-phosphate ⇌ Glyceraldehyde 3-phosphate + Indole | cytosol | 4.2.1.20 | SEEE7250_RS26390 and SEEE7250_RS26395 | -
TRPS2: tryptophan synthase (indole) | Indole + L-serine → H2O + L-tryptophan | cytosol | 4.2.1.122, 4.2.1.20 | SEEE7250_RS26395 and SEEE7250_RS26390 | -
ANS2: anthranilate synthase 2 | chorismate + Ammonium → anthranilate + H2O + H+ + Pyruvate | cytosol | 4.1.3.27 | SEEE7250_RS26380 and SEEE7250_RS26375 | -